Model Exported from COBRA Toolbox (hongzhonglu/yeast_GEM_multi_omics_analysis): Tryptophan metabolism
Organism: Saccharomyces cerevisiae S288C
12 reactions and 12 genes.

1. aldehyde dehydrogenase (indole-3-acetaldehyde, NADP)
   H2O + indol-3-ylacetaldehyde + NADP(+) -> 2 H+ + indole-3-acetate + NADPH  (cytoplasm)
   Genes: ALD5 or ALD4

2. indole-3-pyruvate decarboxylase
   H+ + indole-3-pyruvate -> CO2 + indol-3-ylacetaldehyde  (cytoplasm)
   Genes: PDC6 or PDC1 or PDC5

3. aldehyde dehydrogenase (indole-3-acetaldehyde, NADP)
   H2O + indol-3-ylacetaldehyde + NADP(+) -> 2 H+ + indole-3-acetate + NADPH  (cytoplasm)
   Genes: ALD6

4. Indole-3-acetaldehyde:NAD+ oxidoreductase
   H2O + indol-3-ylacetaldehyde + NAD -> 2 H+ + indole-3-acetate + NADH  (cytoplasm)
   Genes: HFD1
   Note: added after new annotation (PR #142)

5. L-tryptophan:oxygen 2,3-oxidoreductase (decyclizing)
   L-tryptophan + oxygen -> N-formyl-L-kynurenine  (cytoplasm)
   Genes: BNA2

6. N-formyl-L-kynurenine amidohydrolase
   H2O + N-formyl-L-kynurenine -> formate + H+ + L-kynurenine  (cytoplasm)
   Genes: BNA7

7. kynurenine 3-monooxygenase
   H+ + L-kynurenine + NADPH + oxygen -> 3-hydroxy-L-kynurenine + H2O + NADP(+)  (cytoplasm)
   Genes: BNA4

8. 3-hydroxy-L-kynurenine hydrolase
   3-hydroxy-L-kynurenine + H2O -> 3-hydroxyanthranilate + H+ + L-alanine  (cytoplasm)
   Genes: BNA5
   Note: model.S(601,40) curated (PR #222)

9. 3-hydroxyanthranilate 3,4-dioxygenase
   3-hydroxyanthranilate + oxygen -> 2-amino-3-carboxymuconate-6-semialdehyde  (cytoplasm)
   Genes: BNA1
   Note: KEGG ID curated (PR #220) | model.S(601,42) curated (PR #222)

10. spontaneous 2-amino-3-carboxymuconate-6-semialdehyde to quinolinate
   2-amino-3-carboxymuconate-6-semialdehyde -> H+ + H2O + quinolinate  (cytoplasm)
   Note: model.S(601,849) curated (PR #222)

11. spontaneous kynurenic acid to quinaldic acid
   2 H+ + NADPH + kynurenic acid -> H2O + NADP(+) + quinaldic acid  (cytoplasm)
   Note: MetaNetX ID curated (PR #220) | KEGG ID curated (PR #220) | model.S(951,848) curated (PR #222) | model.S(955,848) curated (PR #222) | model.S(610,848) curated (PR #222) | model.S(601,848) curated (PR #222)

12. 5-Hydroxyindoleacetaldehyde:NAD+ oxidoreductase
   H2O + NAD + 5-Hydroxyindoleacetaldehyde <-> 2 H+ + NADH + 5-Hydroxyindoleacetate  (cytoplasm)
   Genes: HFD1
   Note: added after new annotation (PR #142) | model.S(601,3662) curated (PR #222)

Genes: BNA5, BNA1, ALD6, ALD5, ALD4, PDC6, PDC1, PDC5, BNA4, BNA2, BNA7, HFD1